anteiso-branched-chain fatty acid biosynthesis in an organism or community that the file does not name
Subsystem of filtered-Reactions.tbl (DriesClose/Validation-PaRMMoSaHN), a genome-scale metabolic model of an organism or community that the file does not name. It holds 45 reactions and 9 genes.

1. L-Leucine:2-oxoglutarate aminotransferase, EC 2.6.1.42
   2-Oxoglutarate + L-Leucine ⇌ L-Glutamate + 4MOP  (cytosol)
   Genes: EABAIN_06920
   KEGG R01090; MetaNetX MNXR96229

2. L-Valine:2-oxoglutarate aminotransferase, EC 2.6.1.42
   2-Oxoglutarate + L-Valine ⇌ L-Glutamate + 3-Methyl-2-oxobutanoate  (cytosol)
   Genes: EABAIN_06920
   KEGG R01214; MetaNetX MNXR96230

3. L-Isoleucine:2-oxoglutarate aminotransferase, EC 2.6.1.42
   2-Oxoglutarate + L-Isoleucine ⇌ L-Glutamate + 3MOP  (cytosol)
   Genes: EABAIN_06920
   KEGG R02199; MetaNetX MNXR96228

4. (S)-3-methyl-2-oxopentanoate:NAD+ 2-oxidoreductase (CoA-methylbutanoylating), EC 1.2.1.25
   NAD + CoA + 3MOP → CO2 + NADH + 2-Methylbutyryl-CoA  (cytosol)
   Genes: EABAIN_00235 and EABAIN_00240
   MetaNetX MNXR102174

5. 3-methyl-2-oxobutanoate:NAD+ oxidoreductase (CoA-mehtylpropanoylating), EC 1.2.1.25
   NAD + CoA + 3-Methyl-2-oxobutanoate → CO2 + NADH + Isobutyryl-CoA  (cytosol)
   Genes: EABAIN_00235 and EABAIN_00240
   KEGG R01210; MetaNetX MNXR102173

6. 4-methyl-2-oxopentanoate:NAD+ oxidoreductase (CoA-mehtylpropanoylating), EC 1.2.1.25
   NAD + CoA + 4MOP → CO2 + NADH + Isovaleryl-CoA  (cytosol)
   Genes: EABAIN_00235 and EABAIN_00240
   KEGG R01651; MetaNetX MNXR102172

7. Dodecanoyl-[acyl-carrier protein]:malonyl-CoA C-acyltransferase(decarboxylating, oxoacyl- and enoyl-reducing), EC 1.3.1.9
   H+ + NADH + (2E)-Dodecenoyl-[acp] → NAD + Dodecanoyl-ACP  (cytosol)
   Genes: EABAIN_02770 or EABAIN_03965
   KEGG R04724; MetaNetX MNXR109080

8. dodecanoyl-[acyl-carrier-protein]:malonyl-[acyl-carrier-protein] C-acyltransferase (decarboxylating), EC 2.3.1.180
   H+ + Dodecanoyl-ACP + Malonyl-acyl-carrierprotein- → CO2 + 3-oxotetradecanoyl-acp + ACP  (cytosol)
   Genes: EABAIN_03965 or EABAIN_04180 or EABAIN_04200
   KEGG R04726; MetaNetX MNXR109082

9. (3R)-3-Hydroxybutanoyl-[acyl-carrier-protein] hydro-lyase, EC 4.2.1.59, 4.2.1.58, 4.2.1.60, 4.2.1.61
   (R)-3-Hydroxybutanoyl-[acyl-carrier protein] → H2O + But-2-enoyl-[acyl-carrier protein]  (cytosol)
   Genes: EABAIN_02765 or EABAIN_04210
   KEGG R04428; MetaNetX MNXR94886

10. Butyryl-[acyl-carrier protein]:malonyl-CoA C-acyltransferase(decarboxylating, oxoacyl- and enoyl-reducing), EC 1.3.1.9
   H+ + NADH + But-2-enoyl-[acyl-carrier protein] → NAD + Butyryl-ACP  (cytosol)
   Genes: EABAIN_02770 or EABAIN_03965
   KEGG R04429; MetaNetX MNXR108883

11. butyryl-[acyl-carrier protein]:malonyl-[acyl-carrier-protein] C-acyltransferase (decarboxylating), EC 2.3.1.180
   H+ + Butyryl-ACP + Malonyl-acyl-carrierprotein- → CO2 + 3-Oxohexanoyl-[acp] + ACP  (cytosol)
   Genes: EABAIN_03965 or EABAIN_04180 or EABAIN_04200
   KEGG R04952; MetaNetX MNXR109245

12. 3-hydroxyacyl-[acyl-carrier-protein] dehydratase (n-C4:0), EC 4.2.1.59, 4.2.1.58, 4.2.1.60, 4.2.1.61
   (R)-3-Hydroxyacyl-[acyl-carrier protein] ⇌ H2O + But-2-enoyl-[acyl-carrier protein]  (cytosol)
   Genes: EABAIN_02765 or EABAIN_04210

13. (3R)-3-Hydroxybutanoyl-[acyl-carrier-protein] hydro-lyase, EC 4.2.1.59, 4.2.1.58, 4.2.1.60, 4.2.1.61
   D-3-Hydroxyhexanoyl-[acp] ⇌ H2O + (2E)-Hexenoyl-[acp]  (cytosol)
   Genes: EABAIN_02765 or EABAIN_03965 or EABAIN_04210
   KEGG R04954; MetaNetX MNXR94887

14. Hexanoyl-[acyl-carrier protein]:malonyl-CoA C-acyltransferase(decarboxylating, oxoacyl- and enoyl-reducing), EC 1.3.1.9
   H+ + NADH + (2E)-Hexenoyl-[acp] → NAD + Hexanoyl-ACP  (cytosol)
   Genes: EABAIN_02770 or EABAIN_03965
   KEGG R04955; MetaNetX MNXR109246

15. hexanoyl-[acyl-carrier protein]:malonyl-[acyl-carrier-protein] C-acyltransferase (decarboxylating), EC 2.3.1.180
   H+ + Hexanoyl-ACP + Malonyl-acyl-carrierprotein- → CO2 + 3-oxooctanoyl-acp + ACP  (cytosol)
   Genes: EABAIN_03965 or EABAIN_04180 or EABAIN_04200
   KEGG R04957; MetaNetX MNXR109248

16. Hexanoyl-[acyl-carrier protein]:oxoacyl- and enoyl-reducing and thioester-hydrolysing), EC 1.3.1.10, 1.3.1.104, 1.3.1.39
   H+ + NADPH + (2E)-Hexenoyl-[acp] → NADP + Hexanoyl-ACP  (cytosol)
   Genes: EABAIN_02770 or EABAIN_03965
   KEGG R04956; MetaNetX MNXR109247

17. (3R)-3-Hydroxypalmitoyl-[acyl-carrier-protein] hydro-lyase, EC 4.2.1.59, 4.2.1.58, 4.2.1.60, 4.2.1.61
   R-3-hydroxypalmitoyl-acyl-carrierprotein- ⇌ H2O + (2E)-Hexadecenoyl-[acp]  (cytosol)
   Genes: EABAIN_02765 or EABAIN_03965 or EABAIN_04210
   KEGG R04544; MetaNetX MNXR94881

18. Hexadecanoyl-[acyl-carrier protein]:malonyl-CoA C-acyltransferase(decarboxylating, oxoacyl- and enoyl-reducing), EC 1.3.1.9
   H+ + NADH + (2E)-Hexadecenoyl-[acp] → NAD + hexadecanoyl-acp  (cytosol)
   Genes: EABAIN_02770 or EABAIN_03965
   KEGG R04969; MetaNetX MNXR109258

19. trans hexadecenoyl-[acp] reductase, EC 1.3.1.9
   H+ + NADH + (2E)-Hexadecenoyl-[acp] → NAD + Palmitoyl-ACP  (cytosol)
   Genes: EABAIN_02770

20. trans hexadecenoyl-[acp] reductase (NADPH, B-specific), EC 1.3.1.10, 1.3.1.104, 1.3.1.39
   H+ + NADPH + (2E)-Hexadecenoyl-[acp] ⇌ NADP + Palmitoyl-ACP  (cytosol)
   Genes: EABAIN_02770

21. (3R)-3-Hydroxybutanoyl-[acyl-carrier-protein] hydro-lyase, EC 4.2.1.59, 4.2.1.58, 4.2.1.60, 4.2.1.61
   (R)-3-Hydroxydecanoyl-[acyl-carrier protein] ⇌ H2O + (2E)-Decenoyl-[acp]  (cytosol)
   Genes: EABAIN_02765 or EABAIN_03965 or EABAIN_04210
   KEGG R04535; MetaNetX MNXR94876

22. Decanoyl-[acyl-carrier protein]:malonyl-CoA C-acyltransferase(decarboxylating, oxoacyl- and enoyl-reducing), EC 1.3.1.9
   H+ + NADH + (2E)-Decenoyl-[acp] → NAD + Decanoyl-ACP  (cytosol)
   Genes: EABAIN_02770 or EABAIN_03965
   KEGG R04961; MetaNetX MNXR109252

23. Decanoyl-[acyl-carrier protein]:malonyl-[acyl-carrier-protein] C-acyltransferase (decarboxylating), EC 2.3.1.180
   H+ + Decanoyl-ACP + Malonyl-acyl-carrierprotein- → CO2 + 3-oxododecanoyl-acp + ACP  (cytosol)
   Genes: EABAIN_03965 or EABAIN_04180 or EABAIN_04200
   KEGG R04963; MetaNetX MNXR109254

24. (3R)-3-Hydroxybutanoyl-[acyl-carrier-protein] hydro-lyase, EC 4.2.1.59, 4.2.1.58, 4.2.1.60, 4.2.1.61
   (R)-3-Hydroxyoctanoyl-[acyl-carrier protein] → H2O + (2E)-Octenoyl-[acp]  (cytosol)
   Genes: EABAIN_02765 or EABAIN_03965 or EABAIN_04210
   KEGG R04537; MetaNetX MNXR94888

25. Octanoyl-[acyl-carrier protein]:malonyl-CoA C-acyltransferase(decarboxylating, oxoacyl- and enoyl-reducing), EC 1.3.1.9
   H+ + NADH + (2E)-Octenoyl-[acp] → NAD + Octanoyl-ACP  (cytosol)
   Genes: EABAIN_02770 or EABAIN_03965
   KEGG R04958; MetaNetX MNXR109249

26. Octanoyl-[acyl-carrier protein]:malonyl-[acyl-carrier-protein] C-acyltransferase (decarboxylating), EC 2.3.1.180
   H+ + Octanoyl-ACP + Malonyl-acyl-carrierprotein- → CO2 + 3-oxodecanoyl-acp + ACP  (cytosol)
   Genes: EABAIN_03965 or EABAIN_04180 or EABAIN_04200
   KEGG R04960; MetaNetX MNXR109251

27. Octanoyl-[acyl-carrier protein]:malonyl-CoA C-acyltransferase(decarboxylating, oxoacyl- and enoyl-reducing and thioester-hydrolysing), EC 1.3.1.10, 1.3.1.104, 1.3.1.39
   H+ + NADPH + (2E)-Octenoyl-[acp] → NADP + Octanoyl-ACP  (cytosol)
   Genes: EABAIN_02770 or EABAIN_03965
   KEGG R04959; MetaNetX MNXR109250

28. (3R)-3-Hydroxypalmitoyl-[acyl-carrier-protein] hydro-lyase, EC 4.2.1.59, 4.2.1.58, 4.2.1.60, 4.2.1.61
   HMA ⇌ H2O + (2E)-Tetradecenoyl-[acp]  (cytosol)
   Genes: EABAIN_02765 or EABAIN_03965 or EABAIN_04210
   KEGG R04568; MetaNetX MNXR94879

29. Tetradecanoyl-[acyl-carrier protein]:malonyl-CoA C-acyltransferase(decarboxylating, oxoacyl- and enoyl-reducing), EC 1.3.1.9
   H+ + NADH + (2E)-Tetradecenoyl-[acp] → NAD + Myristoyl-ACP  (cytosol)
   Genes: EABAIN_02770 or EABAIN_03965
   KEGG R04966; MetaNetX MNXR109255

30. Tetradecanoyl-[acyl-carrier protein]:malonyl-[acyl-carrier-protein] C-acyltransferase (decarboxylating), EC 2.3.1.180
   H+ + Myristoyl-ACP + Malonyl-acyl-carrierprotein- → CO2 + 3-oxohexadecanoyl-acp + ACP  (cytosol)
   Genes: EABAIN_03965 or EABAIN_04180 or EABAIN_04200
   KEGG R04968; MetaNetX MNXR109257

31. Acyl-[acyl-carrier-protein]:malonyl-[acyl-carrier-protein] C-acyltransferase (decarboxylating), EC 2.3.1.180
   H+ + Malonyl-acyl-carrierprotein- + Acetyl-ACP → CO2 + Acetoacetyl-ACP + ACP  (cytosol)
   Genes: EABAIN_03965 or EABAIN_04180 or EABAIN_04200
   KEGG R04355; MetaNetX MNXR100912

32. Dodecanoyl-[acyl-carrier protein]: malonyl-CoA C-acyltransferase(decarboxylating, oxoacyl- and enoyl-reducing and thioester-hydrolysing), EC 1.3.1.10, 1.3.1.104, 1.3.1.39
   H+ + NADPH + (2E)-Dodecenoyl-[acp] → NADP + Dodecanoyl-ACP  (cytosol)
   Genes: EABAIN_02770 or EABAIN_03965
   KEGG R04725; MetaNetX MNXR109081

33. acyl-[acyl-carrier-protein]:NAD+ oxidoreductase, EC 1.3.1.9
   H+ + NADH + trans-2,3-Dehydroacyl-[acyl-carrier protein] → NAD + Acyl-[acyl-carrier protein]  (cytosol)
   Genes: EABAIN_02770
   KEGG R01403; MetaNetX MNXR106970

34. Acyl-[acyl-carrier protein]:NADP+ oxidoreductase (A-specific), EC 1.3.1.10, 1.3.1.104, 1.3.1.39
   H+ + NADPH + trans-2,3-Dehydroacyl-[acyl-carrier protein] → NADP + Acyl-[acyl-carrier protein]  (cytosol)
   Genes: EABAIN_02770
   KEGG R01404; MetaNetX MNXR106971

35. (3R)-3-Hydroxypalmitoyl-[acyl-carrier protein] hydro-lyase, EC 4.2.1.59, 4.2.1.58, 4.2.1.60, 4.2.1.61
   R-3-hydroxypalmitoyl-acyl-carrierprotein- ⇌ H2O + 2-Hexadecenoyl-[acyl-carrier protein]  (cytosol)
   Genes: EABAIN_02765 or EABAIN_04210

36. rxn07579, EC 1.3.1.9
   H+ + NADH + (2E)-Octadecenoyl-[acp] → NAD + Stearoyl-[acyl-carrier protein]  (cytosol)
   Genes: EABAIN_02770
   KEGG R07765; MetaNetX MNXR111353

37. 3-hydroxyacyl-[acyl-carrier-protein] dehydratase (n-C12:1), EC 4.2.1.59, 4.2.1.58, 4.2.1.60, 4.2.1.61
   (R)-3-hydroxy-cis-dodec-5-enoyl-[acyl-carrier protein] → H2O + trans-3-cis-5-dodecenoyl-[acyl-carrier protein]  (cytosol)
   Genes: EABAIN_02765 or EABAIN_04210

38. enoyl-[acyl-carrier-protein] reductase (NADH) (n-C12:1), EC 1.3.1.9
   H+ + NADH + trans-3-cis-5-dodecenoyl-[acyl-carrier protein] ⇌ NAD + cis-dodec-5-enoyl-[acyl-carrier protein]  (cytosol)
   Genes: EABAIN_02770

39. 3-hydroxyacyl-[acyl-carrier-protein] dehydratase (n-C14:1), EC 4.2.1.59, 4.2.1.58, 4.2.1.60, 4.2.1.61
   (R)-3-hydroxy-cis-myristol-7-eoyl-[acyl-carrier protein] → H2O + trans-3-cis-7-myristoleoyl-[acyl-carrier protein]  (cytosol)
   Genes: EABAIN_02765 or EABAIN_04210

40. enoyl-[acyl-carrier-protein] reductase (NADH) (n-C14:1), EC 1.3.1.9
   H+ + NADH + trans-3-cis-7-myristoleoyl-[acyl-carrier protein] ⇌ NAD + Tetradecenoyl-ACP  (cytosol)
   Genes: EABAIN_02770

41. 3-hydroxyacyl-[acyl-carrier-protein] dehydratase (n-C16:1), EC 4.2.1.59, 4.2.1.58, 4.2.1.60, 4.2.1.61
   (R)-3-hydroxy-cis-palm-9-eoyl-[acyl-carrier protein] → H2O + trans-3-cis-9-palmitoleoyl-[acyl-carrier protein]  (cytosol)
   Genes: EABAIN_02765 or EABAIN_04210

42. enoyl-[acyl-carrier-protein] reductase (NADH) (n-C16:1), EC 1.3.1.9
   H+ + NADH + trans-3-cis-9-palmitoleoyl-[acyl-carrier protein] ⇌ NAD + Hexadecenoyl-ACP  (cytosol)
   Genes: EABAIN_02770

43. 3-hydroxyacyl-[acyl-carrier-protein] dehydratase (n-C18:0), EC 4.2.1.59, 4.2.1.58, 4.2.1.60, 4.2.1.61
   R-3-Hydroxyoctadecanoyl-acyl-carrierprotein- → H2O + trans-octadec-2-enoyl-[acyl-carrier protein]  (cytosol)
   Genes: EABAIN_02765 or EABAIN_04210
   KEGG R07764; MetaNetX MNXR94883

44. 3-hydroxyacyl-[acyl-carrier-protein] dehydratase (n-C18:1), EC 4.2.1.59, 4.2.1.58, 4.2.1.60, 4.2.1.61
   (R)-3-hydroxy-cis-vacc-11-enoyl-[acyl-carrier protein] → H2O + trans-3-cis-11-vacceoyl-[acyl-carrier protein]  (cytosol)
   Genes: EABAIN_02765 or EABAIN_04210

45. enoyl-[acyl-carrier-protein] reductase (NADH) (n-C18:1), EC 1.3.1.9
   H+ + NADH + trans-3-cis-11-vacceoyl-[acyl-carrier protein] ⇌ NAD + Octadecenoyl-ACP  (cytosol)
   Genes: EABAIN_02770

Genes: EABAIN_06920, EABAIN_00235, EABAIN_00240, EABAIN_02770, EABAIN_03965, EABAIN_02765, EABAIN_04210, EABAIN_04180, EABAIN_04200